2-acylglycerol O-acyltransferase 2 (gene MOGAT2, UniProt Q3SYC2, HMDBP03089, locus 11q13.5); also called Acyl-CoA:monoacylglycerol acyltransferase 2, Diacylglycerol O-acyltransferase candidate 5, Diacylglycerol acyltransferase 2-like protein 5, MGAT2, Monoacylglycerol O-acyltransferase 2, hDC5, hMGAT2 (part 39 of 49)

Organism: Homo sapiens

Associated metabolites:
PA(14:1(9Z)/20:4(5Z,8Z,11Z,13E)-OH(15S)); PA(14:1(9Z)/20:4(5Z,8Z,11Z,14Z)); PA(14:1(9Z)/20:4(5Z,8Z,11Z,14Z)-OH(16R)); PA(14:1(9Z)/20:4(5Z,8Z,11Z,14Z)-OH(17)); PA(14:1(9Z)/20:4(5Z,8Z,11Z,14Z)-OH(18R)); PA(14:1(9Z)/20:4(5Z,8Z,11Z,14Z)-OH(19S)); PA(14:1(9Z)/20:4(5Z,8Z,11Z,14Z)-OH(20)); PA(14:1(9Z)/20:4(6E,8Z,11Z,13E)-2OH(5S,15S)); PA(14:1(9Z)/20:4(6E,8Z,11Z,14Z)+=O(5)); PA(14:1(9Z)/20:4(6E,8Z,11Z,14Z)-OH(5S)); PA(14:1(9Z)/20:4(6Z,8E,10E,14Z)-2OH(5S,12R)); PA(14:1(9Z)/20:4(7E,9E,11Z,13E)-3OH(5S,6R,15S)); PA(14:1(9Z)/20:4(8Z,11Z,14Z,17Z)); PA(14:1(9Z)/20:4(8Z,11Z,14Z,17Z)-2OH(5S,6R)); PA(14:1(9Z)/20:5(5Z,8Z,10E,14Z,17Z)-OH(12)); PA(14:1(9Z)/20:5(5Z,8Z,11Z,14Z,16E)-OH(18)); PA(14:1(9Z)/20:5(5Z,8Z,11Z,14Z,16E)-OH(18R)); PA(14:1(9Z)/20:5(5Z,8Z,11Z,14Z,17Z)); PA(14:1(9Z)/20:5(6E,8Z,11Z,14Z,17Z)-OH(5)); PA(14:1(9Z)/20:5(7Z,9Z,11E,13E,17Z)-3OH(5,6,15)); PA(14:1(9Z)/22:1(13Z)); PA(14:1(9Z)/22:2(13Z,16Z)); PA(14:1(9Z)/22:4(7Z,10Z,13Z,16Z)); PA(14:1(9Z)/22:5(4Z,7Z,10Z,13Z,16Z)); PA(14:1(9Z)/22:5(4Z,7Z,10Z,13Z,19Z)-O(16,17)); PA(14:1(9Z)/22:5(7Z,10Z,13Z,16Z,19Z)); PA(14:1(9Z)/22:6(4Z,7Z,10Z,12E,16Z,19Z)-OH(14)); PA(14:1(9Z)/22:6(4Z,7Z,10Z,13E,15E,19Z)-OH(17)); PA(14:1(9Z)/22:6(4Z,7Z,10Z,13Z,16Z,19Z)); PA(14:1(9Z)/22:6(4Z,7Z,11E,13Z,15E,19Z)-2OH(10S,17)); PA(14:1(9Z)/22:6(4Z,8Z,10Z,13Z,16Z,19Z)-OH(7)); PA(14:1(9Z)/22:6(5Z,7Z,10Z,13Z,16Z,19Z)-OH(4)); PA(14:1(9Z)/22:6(5Z,8E,10Z,13Z,15E,19Z)-2OH(7S, 17S)); PA(14:1(9Z)/24:0); PA(14:1(9Z)/24:1(15Z)); PA(14:1(9Z)/5-iso PGF2VI); PA(14:1(9Z)/6 keto-PGF1alpha); PA(14:1(9Z)/LTE4); PA(14:1(9Z)/PGD1); PA(14:1(9Z)/PGD2); PA(14:1(9Z)/PGE1); PA(14:1(9Z)/PGE2); PA(14:1(9Z)/PGF1alpha); PA(14:1(9Z)/PGF2alpha); PA(14:1(9Z)/PGJ2); PA(14:1(9Z)/TXB2); PA(15:0/14:0); PA(15:0/14:1(9Z)); PA(15:0/18:0); PA(15:0/18:1(12Z)-2OH(9,10)); PA(15:0/18:1(12Z)-O(9S,10R)); PA(15:0/18:1(9Z)-O(12,13)); PA(15:0/18:2(10E,12Z)+=O(9)); PA(15:0/18:2(9Z,11E)+=O(13)); PA(15:0/18:2(9Z,12Z)); PA(15:0/18:3(10,12,15)-OH(9)); PA(15:0/18:3(6Z,9Z,12Z)); PA(15:0/18:3(9,11,15)-OH(13)); PA(15:0/18:3(9Z,12Z,15Z)); PA(15:0/18:4(6Z,9Z,12Z,15Z)); PA(15:0/20:0); PA(15:0/20:2(11Z,14Z)); PA(15:0/20:3(5Z,11Z,14Z)-O(8,9)); PA(15:0/20:3(5Z,8Z,11Z)); PA(15:0/20:3(5Z,8Z,11Z)-O(14R,15S)); PA(15:0/20:3(5Z,8Z,14Z)-O(11S,12R)); PA(15:0/20:3(6,8,11)-OH(5)); PA(15:0/20:3(8Z,11Z,14Z)); PA(15:0/20:3(8Z,11Z,14Z)-2OH(5,6)); PA(15:0/20:3(8Z,11Z,14Z)-O(5,6)); PA(15:0/20:4(5E,8Z,12Z,14Z)-OH(11R)); PA(15:0/20:4(5Z,7E,11Z,14Z)-OH(9)); PA(15:0/20:4(5Z,8Z,10E,14Z)-OH(12S)); PA(15:0/20:4(5Z,8Z,11Z,13E)+=O(15)); PA(15:0/20:4(5Z,8Z,11Z,13E)-OH(15S)); PA(15:0/20:4(5Z,8Z,11Z,14Z)); PA(15:0/20:4(5Z,8Z,11Z,14Z)-OH(16R)); PA(15:0/20:4(5Z,8Z,11Z,14Z)-OH(17)); PA(15:0/20:4(5Z,8Z,11Z,14Z)-OH(18R)); PA(15:0/20:4(5Z,8Z,11Z,14Z)-OH(19S)); PA(15:0/20:4(5Z,8Z,11Z,14Z)-OH(20)); PA(15:0/20:4(6E,8Z,11Z,13E)-2OH(5S,15S)); PA(15:0/20:4(6E,8Z,11Z,14Z)+=O(5)); PA(15:0/20:4(6E,8Z,11Z,14Z)-OH(5S)); PA(15:0/20:4(6Z,8E,10E,14Z)-2OH(5S,12R)); PA(15:0/20:4(7E,9E,11Z,13E)-3OH(5S,6R,15S)); PA(15:0/20:4(8Z,11Z,14Z,17Z)); PA(15:0/20:4(8Z,11Z,14Z,17Z)-2OH(5S,6R)); PA(15:0/20:5(5Z,8Z,10E,14Z,17Z)-OH(12)); PA(15:0/20:5(5Z,8Z,11Z,14Z,16E)-OH(18)); PA(15:0/20:5(5Z,8Z,11Z,14Z,16E)-OH(18R)); PA(15:0/20:5(5Z,8Z,11Z,14Z,17Z)); PA(15:0/20:5(6E,8Z,11Z,14Z,17Z)-OH(5)); PA(15:0/20:5(7Z,9Z,11E,13E,17Z)-3OH(5,6,15)); PA(15:0/22:0); PA(15:0/22:1(13Z)); PA(15:0/22:2(13Z,16Z)); PA(15:0/22:4(7Z,10Z,13Z,16Z)); PA(15:0/22:5(4Z,7Z,10Z,13Z,16Z)); PA(15:0/22:5(4Z,7Z,10Z,13Z,19Z)-O(16,17)); PA(15:0/22:5(7Z,10Z,13Z,16Z,19Z)); PA(15:0/22:6(4Z,7Z,10Z,12E,16Z,19Z)-OH(14)); PA(15:0/22:6(4Z,7Z,10Z,13E,15E,19Z)-OH(17)); PA(15:0/22:6(4Z,7Z,10Z,13Z,16Z,19Z)); PA(15:0/22:6(4Z,7Z,11E,13Z,15E,19Z)-2OH(10S,17)); PA(15:0/22:6(4Z,8Z,10Z,13Z,16Z,19Z)-OH(7)); PA(15:0/22:6(5Z,7Z,10Z,13Z,16Z,19Z)-OH(4)); PA(15:0/22:6(5Z,8E,10Z,13Z,15E,19Z)-2OH(7S, 17S)); PA(15:0/24:0); PA(15:0/24:1(15Z)); PA(15:0/5-iso PGF2VI); PA(15:0/6 keto-PGF1alpha); PA(15:0/LTE4); PA(15:0/PGD1); PA(15:0/PGD2); PA(15:0/PGE1); PA(15:0/PGE2); PA(15:0/PGF1alpha); PA(15:0/PGF2alpha); PA(15:0/PGJ2); PA(15:0/TXB2); PA(16:0/14:0); PA(16:0/14:1(9Z)); PA(16:0/15:0); PA(16:0/18:1(12Z)-2OH(9,10)); PA(16:0/18:1(12Z)-O(9S,10R)); PA(16:0/18:1(9Z)-O(12,13)); PA(16:0/18:2(10E,12Z)+=O(9)); PA(16:0/18:2(9Z,11E)+=O(13)); PA(16:0/18:3(10,12,15)-OH(9)); PA(16:0/18:3(6Z,9Z,12Z)); PA(16:0/18:3(9,11,15)-OH(13)); PA(16:0/18:3(9Z,12Z,15Z)); PA(16:0/18:4(6Z,9Z,12Z,15Z)); PA(16:0/20:0); PA(16:0/20:2(11Z,14Z)); PA(16:0/20:3(5Z,11Z,14Z)-O(8,9)); PA(16:0/20:3(5Z,8Z,11Z)); PA(16:0/20:3(5Z,8Z,11Z)-O(14R,15S)); PA(16:0/20:3(5Z,8Z,14Z)-O(11S,12R)); PA(16:0/20:3(6,8,11)-OH(5)); PA(16:0/20:3(8Z,11Z,14Z)); PA(16:0/20:3(8Z,11Z,14Z)-2OH(5,6)); PA(16:0/20:3(8Z,11Z,14Z)-O(5,6)); PA(16:0/20:4(5E,8Z,12Z,14Z)-OH(11R)); PA(16:0/20:4(5Z,7E,11Z,14Z)-OH(9)); PA(16:0/20:4(5Z,8Z,10E,14Z)-OH(12S)); PA(16:0/20:4(5Z,8Z,11Z,13E)+=O(15)); PA(16:0/20:4(5Z,8Z,11Z,13E)-OH(15S)); PA(16:0/20:4(5Z,8Z,11Z,14Z)); PA(16:0/20:4(5Z,8Z,11Z,14Z)-OH(16R)); PA(16:0/20:4(5Z,8Z,11Z,14Z)-OH(17)); PA(16:0/20:4(5Z,8Z,11Z,14Z)-OH(18R)); PA(16:0/20:4(5Z,8Z,11Z,14Z)-OH(19S)); PA(16:0/20:4(5Z,8Z,11Z,14Z)-OH(20)); PA(16:0/20:4(6E,8Z,11Z,13E)-2OH(5S,15S)); PA(16:0/20:4(6E,8Z,11Z,14Z)+=O(5)); PA(16:0/20:4(6E,8Z,11Z,14Z)-OH(5S)); PA(16:0/20:4(6Z,8E,10E,14Z)-2OH(5S,12R)); PA(16:0/20:4(7E,9E,11Z,13E)-3OH(5S,6R,15S)); PA(16:0/20:4(8Z,11Z,14Z,17Z)); PA(16:0/20:4(8Z,11Z,14Z,17Z)-2OH(5S,6R)); PA(16:0/20:5(5Z,8Z,10E,14Z,17Z)-OH(12)); PA(16:0/20:5(5Z,8Z,11Z,14Z,16E)-OH(18)); PA(16:0/20:5(5Z,8Z,11Z,14Z,16E)-OH(18R)); PA(16:0/20:5(5Z,8Z,11Z,14Z,17Z)); PA(16:0/20:5(6E,8Z,11Z,14Z,17Z)-OH(5)); PA(16:0/20:5(7Z,9Z,11E,13E,17Z)-3OH(5,6,15)); PA(16:0/22:0); PA(16:0/22:1(13Z)); PA(16:0/22:2(13Z,16Z)); PA(16:0/22:4(7Z,10Z,13Z,16Z)); PA(16:0/22:5(4Z,7Z,10Z,13Z,16Z)); PA(16:0/22:5(4Z,7Z,10Z,13Z,19Z)-O(16,17)); PA(16:0/22:5(7Z,10Z,13Z,16Z,19Z)); PA(16:0/22:6(4Z,7Z,10Z,12E,16Z,19Z)-OH(14)); PA(16:0/22:6(4Z,7Z,10Z,13E,15E,19Z)-OH(17)); PA(16:0/22:6(4Z,7Z,10Z,13Z,16Z,19Z)); PA(16:0/22:6(4Z,7Z,11E,13Z,15E,19Z)-2OH(10S,17)); PA(16:0/22:6(4Z,8Z,10Z,13Z,16Z,19Z)-OH(7)); PA(16:0/22:6(5Z,7Z,10Z,13Z,16Z,19Z)-OH(4)); PA(16:0/22:6(5Z,8E,10Z,13Z,15E,19Z)-2OH(7S, 17S)); PA(16:0/24:0); PA(16:0/24:1(15Z)); PA(16:0/5-iso PGF2VI); PA(16:0/6 keto-PGF1alpha); PA(16:0/LTE4); PA(16:0/PGD1); PA(16:0/PGD2); PA(16:0/PGE1); PA(16:0/PGE2); PA(16:0/PGF1alpha); PA(16:0/PGF2alpha); PA(16:0/PGJ2); PA(16:0/TXB2); PA(16:1(9Z)/14:0); PA(16:1(9Z)/14:1(9Z)); PA(16:1(9Z)/15:0); PA(16:1(9Z)/16:0); PA(16:1(9Z)/18:1(12Z)-2OH(9,10)); PA(16:1(9Z)/18:1(12Z)-O(9S,10R)); PA(16:1(9Z)/18:1(9Z)-O(12,13)); PA(16:1(9Z)/18:2(10E,12Z)+=O(9)); PA(16:1(9Z)/18:2(9Z,11E)+=O(13)); PA(16:1(9Z)/18:2(9Z,12Z)); PA(16:1(9Z)/18:3(10,12,15)-OH(9)); PA(16:1(9Z)/18:3(6Z,9Z,12Z)); PA(16:1(9Z)/18:3(9,11,15)-OH(13)); PA(16:1(9Z)/18:3(9Z,12Z,15Z)); PA(16:1(9Z)/18:4(6Z,9Z,12Z,15Z)); PA(16:1(9Z)/20:2(11Z,14Z)); PA(16:1(9Z)/20:3(5Z,11Z,14Z)-O(8,9)); PA(16:1(9Z)/20:3(5Z,8Z,11Z)); PA(16:1(9Z)/20:3(5Z,8Z,11Z)-O(14R,15S)); PA(16:1(9Z)/20:3(5Z,8Z,14Z)-O(11S,12R)); PA(16:1(9Z)/20:3(6,8,11)-OH(5)); PA(16:1(9Z)/20:3(8Z,11Z,14Z)); PA(16:1(9Z)/20:3(8Z,11Z,14Z)-2OH(5,6)); PA(16:1(9Z)/20:3(8Z,11Z,14Z)-O(5,6)); PA(16:1(9Z)/20:4(5E,8Z,12Z,14Z)-OH(11R)); PA(16:1(9Z)/20:4(5Z,7E,11Z,14Z)-OH(9)); PA(16:1(9Z)/20:4(5Z,8Z,10E,14Z)-OH(12S)); PA(16:1(9Z)/20:4(5Z,8Z,11Z,13E)+=O(15)); PA(16:1(9Z)/20:4(5Z,8Z,11Z,13E)-OH(15S)); PA(16:1(9Z)/20:4(5Z,8Z,11Z,14Z)); PA(16:1(9Z)/20:4(5Z,8Z,11Z,14Z)-OH(16R)); PA(16:1(9Z)/20:4(5Z,8Z,11Z,14Z)-OH(17)); PA(16:1(9Z)/20:4(5Z,8Z,11Z,14Z)-OH(18R)); PA(16:1(9Z)/20:4(5Z,8Z,11Z,14Z)-OH(19S)); PA(16:1(9Z)/20:4(5Z,8Z,11Z,14Z)-OH(20)); PA(16:1(9Z)/20:4(6E,8Z,11Z,13E)-2OH(5S,15S)); PA(16:1(9Z)/20:4(6E,8Z,11Z,14Z)+=O(5)); PA(16:1(9Z)/20:4(6E,8Z,11Z,14Z)-OH(5S)); PA(16:1(9Z)/20:4(6Z,8E,10E,14Z)-2OH(5S,12R)); PA(16:1(9Z)/20:4(7E,9E,11Z,13E)-3OH(5S,6R,15S)); PA(16:1(9Z)/20:4(8Z,11Z,14Z,17Z)); PA(16:1(9Z)/20:4(8Z,11Z,14Z,17Z)-2OH(5S,6R)); PA(16:1(9Z)/20:5(5Z,8Z,10E,14Z,17Z)-OH(12)); PA(16:1(9Z)/20:5(5Z,8Z,11Z,14Z,16E)-OH(18)); PA(16:1(9Z)/20:5(5Z,8Z,11Z,14Z,16E)-OH(18R)); PA(16:1(9Z)/20:5(5Z,8Z,11Z,14Z,17Z)); PA(16:1(9Z)/20:5(6E,8Z,11Z,14Z,17Z)-OH(5)); PA(16:1(9Z)/20:5(7Z,9Z,11E,13E,17Z)-3OH(5,6,15)); PA(16:1(9Z)/22:0); PA(16:1(9Z)/22:1(13Z)); PA(16:1(9Z)/22:2(13Z,16Z)); PA(16:1(9Z)/22:4(7Z,10Z,13Z,16Z)); PA(16:1(9Z)/22:5(4Z,7Z,10Z,13Z,16Z)); PA(16:1(9Z)/22:5(4Z,7Z,10Z,13Z,19Z)-O(16,17)); PA(16:1(9Z)/22:5(7Z,10Z,13Z,16Z,19Z)); PA(16:1(9Z)/22:6(4Z,7Z,10Z,12E,16Z,19Z)-OH(14)); PA(16:1(9Z)/22:6(4Z,7Z,10Z,13E,15E,19Z)-OH(17)); PA(16:1(9Z)/22:6(4Z,7Z,10Z,13Z,16Z,19Z)); PA(16:1(9Z)/22:6(4Z,7Z,11E,13Z,15E,19Z)-2OH(10S,17)); PA(16:1(9Z)/22:6(4Z,8Z,10Z,13Z,16Z,19Z)-OH(7)); PA(16:1(9Z)/22:6(5Z,7Z,10Z,13Z,16Z,19Z)-OH(4)); PA(16:1(9Z)/22:6(5Z,8E,10Z,13Z,15E,19Z)-2OH(7S, 17S)); PA(16:1(9Z)/24:0); PA(16:1(9Z)/24:1(15Z)); PA(16:1(9Z)/5-iso PGF2VI); PA(16:1(9Z)/6 keto-PGF1alpha); PA(16:1(9Z)/LTE4); PA(16:1(9Z)/PGD1); PA(16:1(9Z)/PGD2); PA(16:1(9Z)/PGE1); PA(16:1(9Z)/PGE2); PA(16:1(9Z)/PGF1alpha); PA(16:1(9Z)/PGF2alpha); PA(16:1(9Z)/PGJ2); PA(16:1(9Z)/TXB2); PA(17:0/18:1(12Z)-2OH(9,10)); PA(17:0/18:1(12Z)-O(9S,10R)); PA(17:0/18:1(9Z)-O(12,13)); PA(17:0/18:2(10E,12Z)+=O(9)); PA(17:0/18:2(9Z,11E)+=O(13)); PA(17:0/18:3(10,12,15)-OH(9)); PA(17:0/18:3(9,11,15)-OH(13)); PA(17:0/20:3(5Z,11Z,14Z)-O(8,9)); PA(17:0/20:3(5Z,8Z,11Z)-O(14R,15S)); PA(17:0/20:3(5Z,8Z,14Z)-O(11S,12R)); PA(17:0/20:3(6,8,11)-OH(5)); PA(17:0/20:3(8Z,11Z,14Z)-2OH(5,6)); PA(17:0/20:3(8Z,11Z,14Z)-O(5,6)); PA(17:0/20:4(5E,8Z,12Z,14Z)-OH(11R)); PA(17:0/20:4(5Z,7E,11Z,14Z)-OH(9)); PA(17:0/20:4(5Z,8Z,10E,14Z)-OH(12S)); PA(17:0/20:4(5Z,8Z,11Z,13E)+=O(15)); PA(17:0/20:4(5Z,8Z,11Z,13E)-OH(15S)); PA(17:0/20:4(5Z,8Z,11Z,14Z)-OH(16R)); PA(17:0/20:4(5Z,8Z,11Z,14Z)-OH(17)); PA(17:0/20:4(5Z,8Z,11Z,14Z)-OH(18R)); PA(17:0/20:4(5Z,8Z,11Z,14Z)-OH(19S)); PA(17:0/20:4(5Z,8Z,11Z,14Z)-OH(20)); PA(17:0/20:4(6E,8Z,11Z,13E)-2OH(5S,15S)); PA(17:0/20:4(6E,8Z,11Z,14Z)+=O(5)); PA(17:0/20:4(6E,8Z,11Z,14Z)-OH(5S)); PA(17:0/20:4(6Z,8E,10E,14Z)-2OH(5S,12R)); PA(17:0/20:4(7E,9E,11Z,13E)-3OH(5S,6R,15S)); PA(17:0/20:4(8Z,11Z,14Z,17Z)-2OH(5S,6R)); PA(17:0/20:5(5Z,8Z,10E,14Z,17Z)-OH(12)); PA(17:0/20:5(5Z,8Z,11Z,14Z,16E)-OH(18)); PA(17:0/20:5(5Z,8Z,11Z,14Z,16E)-OH(18R)); PA(17:0/20:5(6E,8Z,11Z,14Z,17Z)-OH(5)); PA(17:0/20:5(7Z,9Z,11E,13E,17Z)-3OH(5,6,15)); PA(17:0/22:5(4Z,7Z,10Z,13Z,19Z)-O(16,17)); PA(17:0/22:6(4Z,7Z,10Z,12E,16Z,19Z)-OH(14)); PA(17:0/22:6(4Z,7Z,10Z,13E,15E,19Z)-OH(17)); PA(17:0/22:6(4Z,7Z,11E,13Z,15E,19Z)-2OH(10S,17)); PA(17:0/22:6(4Z,8Z,10Z,13Z,16Z,19Z)-OH(7)); PA(17:0/22:6(5Z,7Z,10Z,13Z,16Z,19Z)-OH(4)); PA(17:0/22:6(5Z,8E,10Z,13Z,15E,19Z)-2OH(7S, 17S)); PA(17:0/5-iso PGF2VI); PA(17:0/6 keto-PGF1alpha); PA(17:0/LTE4); PA(17:0/PGD1); PA(17:0/PGD2); PA(17:0/PGE1); PA(17:0/PGE2); PA(17:0/PGF1alpha); PA(17:0/PGF2alpha); PA(17:0/PGJ2); PA(17:0/TXB2); PA(18:0/14:0); PA(18:0/14:1(9Z)); PA(18:0/15:0); PA(18:0/16:0); PA(18:0/16:1(9Z)); PA(18:0/18:1(12Z)-2OH(9,10)); PA(18:0/18:1(12Z)-O(9S,10R)); PA(18:0/18:1(9Z)-O(12,13)); PA(18:0/18:2(10E,12Z)+=O(9)); PA(18:0/18:2(9Z,11E)+=O(13)); PA(18:0/18:3(10,12,15)-OH(9)); PA(18:0/18:3(6Z,9Z,12Z)); PA(18:0/18:3(9,11,15)-OH(13)); PA(18:0/18:3(9Z,12Z,15Z)); PA(18:0/18:4(6Z,9Z,12Z,15Z)); PA(18:0/20:0); PA(18:0/20:1(11Z)); PA(18:0/20:2(11Z,14Z)); PA(18:0/20:3(5Z,11Z,14Z)-O(8,9)); PA(18:0/20:3(5Z,8Z,11Z)); PA(18:0/20:3(5Z,8Z,11Z)-O(14R,15S)); PA(18:0/20:3(5Z,8Z,14Z)-O(11S,12R)); PA(18:0/20:3(6,8,11)-OH(5)); PA(18:0/20:3(8Z,11Z,14Z)); PA(18:0/20:3(8Z,11Z,14Z)-2OH(5,6)); PA(18:0/20:3(8Z,11Z,14Z)-O(5,6)); PA(18:0/20:4(5E,8Z,12Z,14Z)-OH(11R)); PA(18:0/20:4(5Z,7E,11Z,14Z)-OH(9)); PA(18:0/20:4(5Z,8Z,10E,14Z)-OH(12S)); PA(18:0/20:4(5Z,8Z,11Z,13E)+=O(15)); PA(18:0/20:4(5Z,8Z,11Z,13E)-OH(15S)); PA(18:0/20:4(5Z,8Z,11Z,14Z)); PA(18:0/20:4(5Z,8Z,11Z,14Z)-OH(16R)); PA(18:0/20:4(5Z,8Z,11Z,14Z)-OH(17)); PA(18:0/20:4(5Z,8Z,11Z,14Z)-OH(18R)); PA(18:0/20:4(5Z,8Z,11Z,14Z)-OH(19S)); PA(18:0/20:4(5Z,8Z,11Z,14Z)-OH(20)); PA(18:0/20:4(6E,8Z,11Z,13E)-2OH(5S,15S)); PA(18:0/20:4(6E,8Z,11Z,14Z)+=O(5)); PA(18:0/20:4(6E,8Z,11Z,14Z)-OH(5S)); PA(18:0/20:4(6Z,8E,10E,14Z)-2OH(5S,12R)); PA(18:0/20:4(7E,9E,11Z,13E)-3OH(5S,6R,15S)); PA(18:0/20:4(8Z,11Z,14Z,17Z)); PA(18:0/20:4(8Z,11Z,14Z,17Z)-2OH(5S,6R)); PA(18:0/20:5(5Z,8Z,10E,14Z,17Z)-OH(12)); PA(18:0/20:5(5Z,8Z,11Z,14Z,16E)-OH(18)); PA(18:0/20:5(5Z,8Z,11Z,14Z,16E)-OH(18R)); PA(18:0/20:5(5Z,8Z,11Z,14Z,17Z)); PA(18:0/20:5(6E,8Z,11Z,14Z,17Z)-OH(5)); PA(18:0/20:5(7Z,9Z,11E,13E,17Z)-3OH(5,6,15)); PA(18:0/22:0); PA(18:0/22:1(13Z)); PA(18:0/22:2(13Z,16Z)); PA(18:0/22:4(7Z,10Z,13Z,16Z)); PA(18:0/22:5(4Z,7Z,10Z,13Z,16Z)); PA(18:0/22:5(4Z,7Z,10Z,13Z,19Z)-O(16,17)); PA(18:0/22:5(7Z,10Z,13Z,16Z,19Z)); PA(18:0/22:6(4Z,7Z,10Z,12E,16Z,19Z)-OH(14)); PA(18:0/22:6(4Z,7Z,10Z,13E,15E,19Z)-OH(17)); PA(18:0/22:6(4Z,7Z,10Z,13Z,16Z,19Z)); PA(18:0/22:6(4Z,7Z,11E,13Z,15E,19Z)-2OH(10S,17)); PA(18:0/22:6(4Z,8Z,10Z,13Z,16Z,19Z)-OH(7)); PA(18:0/22:6(5Z,7Z,10Z,13Z,16Z,19Z)-OH(4)); PA(18:0/22:6(5Z,8E,10Z,13Z,15E,19Z)-2OH(7S, 17S)); PA(18:0/24:0); PA(18:0/24:1(15Z)); PA(18:0/5-iso PGF2VI); PA(18:0/6 keto-PGF1alpha); PA(18:0/LTE4); PA(18:0/PGD1); PA(18:0/PGD2); PA(18:0/PGE1); PA(18:0/PGE2); PA(18:0/PGF1alpha); PA(18:0/PGF2alpha); PA(18:0/PGJ2); PA(18:0/TXB2); PA(18:1(11Z)/14:0); PA(18:1(11Z)/14:1(9Z)); PA(18:1(11Z)/15:0); PA(18:1(11Z)/16:0); PA(18:1(11Z)/16:1(9Z)); PA(18:1(11Z)/18:0); PA(18:1(11Z)/18:1(12Z)-2OH(9,10)); PA(18:1(11Z)/18:1(12Z)-O(9S,10R)); PA(18:1(11Z)/18:1(9Z)-O(12,13)); PA(18:1(11Z)/18:2(10E,12Z)+=O(9)); PA(18:1(11Z)/18:2(9Z,11E)+=O(13)); PA(18:1(11Z)/18:2(9Z,12Z)); PA(18:1(11Z)/18:3(10,12,15)-OH(9)); PA(18:1(11Z)/18:3(6Z,9Z,12Z)); PA(18:1(11Z)/18:3(9,11,15)-OH(13)); PA(18:1(11Z)/18:3(9Z,12Z,15Z)); PA(18:1(11Z)/18:4(6Z,9Z,12Z,15Z)); PA(18:1(11Z)/20:0); PA(18:1(11Z)/20:1(11Z)); PA(18:1(11Z)/20:2(11Z,14Z)); PA(18:1(11Z)/20:3(5Z,11Z,14Z)-O(8,9)); PA(18:1(11Z)/20:3(5Z,8Z,11Z)); PA(18:1(11Z)/20:3(5Z,8Z,11Z)-O(14R,15S)); PA(18:1(11Z)/20:3(5Z,8Z,14Z)-O(11S,12R)); PA(18:1(11Z)/20:3(6,8,11)-OH(5)); PA(18:1(11Z)/20:3(8Z,11Z,14Z)); PA(18:1(11Z)/20:3(8Z,11Z,14Z)-2OH(5,6)); PA(18:1(11Z)/20:3(8Z,11Z,14Z)-O(5,6)); PA(18:1(11Z)/20:4(5E,8Z,12Z,14Z)-OH(11R)); PA(18:1(11Z)/20:4(5Z,7E,11Z,14Z)-OH(9)); PA(18:1(11Z)/20:4(5Z,8Z,10E,14Z)-OH(12S)); PA(18:1(11Z)/20:4(5Z,8Z,11Z,13E)+=O(15)); PA(18:1(11Z)/20:4(5Z,8Z,11Z,13E)-OH(15S)); PA(18:1(11Z)/20:4(5Z,8Z,11Z,14Z)); PA(18:1(11Z)/20:4(5Z,8Z,11Z,14Z)-OH(16R)); PA(18:1(11Z)/20:4(5Z,8Z,11Z,14Z)-OH(17)); PA(18:1(11Z)/20:4(5Z,8Z,11Z,14Z)-OH(18R)); PA(18:1(11Z)/20:4(5Z,8Z,11Z,14Z)-OH(19S)); PA(18:1(11Z)/20:4(5Z,8Z,11Z,14Z)-OH(20)); PA(18:1(11Z)/20:4(6E,8Z,11Z,13E)-2OH(5S,15S)); PA(18:1(11Z)/20:4(6E,8Z,11Z,14Z)+=O(5)); PA(18:1(11Z)/20:4(6E,8Z,11Z,14Z)-OH(5S)); PA(18:1(11Z)/20:4(6Z,8E,10E,14Z)-2OH(5S,12R)); PA(18:1(11Z)/20:4(7E,9E,11Z,13E)-3OH(5S,6R,15S)); PA(18:1(11Z)/20:4(8Z,11Z,14Z,17Z)); PA(18:1(11Z)/20:4(8Z,11Z,14Z,17Z)-2OH(5S,6R)); PA(18:1(11Z)/20:5(5Z,8Z,10E,14Z,17Z)-OH(12)); PA(18:1(11Z)/20:5(5Z,8Z,11Z,14Z,16E)-OH(18)); PA(18:1(11Z)/20:5(5Z,8Z,11Z,14Z,16E)-OH(18R)); PA(18:1(11Z)/20:5(5Z,8Z,11Z,14Z,17Z)); PA(18:1(11Z)/20:5(6E,8Z,11Z,14Z,17Z)-OH(5)); PA(18:1(11Z)/20:5(7Z,9Z,11E,13E,17Z)-3OH(5,6,15)); PA(18:1(11Z)/22:0); PA(18:1(11Z)/22:1(13Z)); PA(18:1(11Z)/22:2(13Z,16Z)); PA(18:1(11Z)/22:4(7Z,10Z,13Z,16Z)); PA(18:1(11Z)/22:5(4Z,7Z,10Z,13Z,16Z)); PA(18:1(11Z)/22:5(4Z,7Z,10Z,13Z,19Z)-O(16,17)); PA(18:1(11Z)/22:5(7Z,10Z,13Z,16Z,19Z)); PA(18:1(11Z)/22:6(4Z,7Z,10Z,12E,16Z,19Z)-OH(14)); PA(18:1(11Z)/22:6(4Z,7Z,10Z,13E,15E,19Z)-OH(17)); PA(18:1(11Z)/22:6(4Z,7Z,10Z,13Z,16Z,19Z)); PA(18:1(11Z)/22:6(4Z,7Z,11E,13Z,15E,19Z)-2OH(10S,17)); PA(18:1(11Z)/22:6(4Z,8Z,10Z,13Z,16Z,19Z)-OH(7)); PA(18:1(11Z)/22:6(5Z,7Z,10Z,13Z,16Z,19Z)-OH(4)); PA(18:1(11Z)/22:6(5Z,8E,10Z,13Z,15E,19Z)-2OH(7S, 17S)); PA(18:1(11Z)/24:0); PA(18:1(11Z)/24:1(15Z)); PA(18:1(11Z)/5-iso PGF2VI); PA(18:1(11Z)/6 keto-PGF1alpha); PA(18:1(11Z)/LTE4); PA(18:1(11Z)/PGD1); PA(18:1(11Z)/PGD2); PA(18:1(11Z)/PGE1); PA(18:1(11Z)/PGE2); PA(18:1(11Z)/PGF1alpha); PA(18:1(11Z)/PGF2alpha); PA(18:1(11Z)/PGJ2); PA(18:1(11Z)/TXB2); PA(18:1(12Z)-2OH(9,10)/10:0); PA(18:1(12Z)-2OH(9,10)/12:0); PA(18:1(12Z)-2OH(9,10)/13:0); PA(18:1(12Z)-2OH(9,10)/14:0); PA(18:1(12Z)-2OH(9,10)/14:1(9Z)); PA(18:1(12Z)-2OH(9,10)/15:0); PA(18:1(12Z)-2OH(9,10)/16:0); PA(18:1(12Z)-2OH(9,10)/16:1(9Z)); PA(18:1(12Z)-2OH(9,10)/17:0); PA(18:1(12Z)-2OH(9,10)/18:0); PA(18:1(12Z)-2OH(9,10)/18:1(11Z)); PA(18:1(12Z)-2OH(9,10)/18:1(9Z)); PA(18:1(12Z)-2OH(9,10)/18:2(9Z,11Z)); PA(18:1(12Z)-2OH(9,10)/18:2(9Z,12Z)); PA(18:1(12Z)-2OH(9,10)/18:3(6Z,9Z,12Z)); PA(18:1(12Z)-2OH(9,10)/18:3(9Z,12Z,15Z)); PA(18:1(12Z)-2OH(9,10)/18:4(6Z,9Z,12Z,15Z)); PA(18:1(12Z)-2OH(9,10)/19:0); PA(18:1(12Z)-2OH(9,10)/19:2(10Z,13Z)); PA(18:1(12Z)-2OH(9,10)/20:0); PA(18:1(12Z)-2OH(9,10)/20:1(11Z)); PA(18:1(12Z)-2OH(9,10)/20:2(11Z,14Z)); PA(18:1(12Z)-2OH(9,10)/20:3(5Z,8Z,11Z)); PA(18:1(12Z)-2OH(9,10)/20:3(8Z,11Z,14Z)); PA(18:1(12Z)-2OH(9,10)/20:4(5Z,8Z,11Z,14Z)); PA(18:1(12Z)-2OH(9,10)/20:4(8Z,11Z,14Z,17Z)); PA(18:1(12Z)-2OH(9,10)/20:5(5Z,8Z,11Z,14Z,17Z)); PA(18:1(12Z)-2OH(9,10)/21:0); PA(18:1(12Z)-2OH(9,10)/22:0); PA(18:1(12Z)-2OH(9,10)/22:1(13Z)); PA(18:1(12Z)-2OH(9,10)/22:2(13Z,16Z)); PA(18:1(12Z)-2OH(9,10)/22:4(7Z,10Z,13Z,16Z)); PA(18:1(12Z)-2OH(9,10)/22:5(4Z,7Z,10Z,13Z,16Z)); PA(18:1(12Z)-2OH(9,10)/22:5(7Z,10Z,13Z,16Z,19Z)); PA(18:1(12Z)-2OH(9,10)/22:6(4Z,7Z,10Z,13Z,16Z,19Z)); PA(18:1(12Z)-2OH(9,10)/24:0); PA(18:1(12Z)-2OH(9,10)/24:1(15Z)); PA(18:1(12Z)-2OH(9,10)/2:0); PA(18:1(12Z)-2OH(9,10)/8:0); PA(18:1(12Z)-2OH(9,10)/a-13:0); PA(18:1(12Z)-2OH(9,10)/a-15:0); PA(18:1(12Z)-2OH(9,10)/a-17:0); PA(18:1(12Z)-2OH(9,10)/a-21:0); PA(18:1(12Z)-2OH(9,10)/a-25:0); PA(18:1(12Z)-2OH(9,10)/i-12:0); PA(18:1(12Z)-2OH(9,10)/i-13:0); PA(18:1(12Z)-2OH(9,10)/i-14:0); PA(18:1(12Z)-2OH(9,10)/i-15:0); PA(18:1(12Z)-2OH(9,10)/i-16:0); PA(18:1(12Z)-2OH(9,10)/i-17:0); PA(18:1(12Z)-2OH(9,10)/i-18:0); PA(18:1(12Z)-2OH(9,10)/i-19:0); PA(18:1(12Z)-2OH(9,10)/i-20:0); PA(18:1(12Z)-2OH(9,10)/i-21:0); PA(18:1(12Z)-2OH(9,10)/i-22:0); PA(18:1(12Z)-2OH(9,10)/i-24:0); PA(18:1(12Z)-2OH(9,10)/P-16:0); PA(18:1(12Z)-O(9S,10R)/10:0); PA(18:1(12Z)-O(9S,10R)/12:0); PA(18:1(12Z)-O(9S,10R)/13:0); PA(18:1(12Z)-O(9S,10R)/14:0); PA(18:1(12Z)-O(9S,10R)/14:1(9Z)); PA(18:1(12Z)-O(9S,10R)/15:0); PA(18:1(12Z)-O(9S,10R)/16:0); PA(18:1(12Z)-O(9S,10R)/16:1(9Z)); PA(18:1(12Z)-O(9S,10R)/17:0); PA(18:1(12Z)-O(9S,10R)/18:0); PA(18:1(12Z)-O(9S,10R)/18:1(11Z)); PA(18:1(12Z)-O(9S,10R)/18:1(9Z)); PA(18:1(12Z)-O(9S,10R)/18:2(9Z,11Z)); PA(18:1(12Z)-O(9S,10R)/18:2(9Z,12Z)); PA(18:1(12Z)-O(9S,10R)/18:3(6Z,9Z,12Z)); PA(18:1(12Z)-O(9S,10R)/18:3(9Z,12Z,15Z)); PA(18:1(12Z)-O(9S,10R)/18:4(6Z,9Z,12Z,15Z)); PA(18:1(12Z)-O(9S,10R)/19:0); PA(18:1(12Z)-O(9S,10R)/19:2(10Z,13Z)); PA(18:1(12Z)-O(9S,10R)/20:0); PA(18:1(12Z)-O(9S,10R)/20:1(11Z)); PA(18:1(12Z)-O(9S,10R)/20:2(11Z,14Z)); PA(18:1(12Z)-O(9S,10R)/20:3(5Z,8Z,11Z)); PA(18:1(12Z)-O(9S,10R)/20:3(8Z,11Z,14Z)); PA(18:1(12Z)-O(9S,10R)/20:4(5Z,8Z,11Z,14Z)); PA(18:1(12Z)-O(9S,10R)/20:4(8Z,11Z,14Z,17Z)); PA(18:1(12Z)-O(9S,10R)/20:5(5Z,8Z,11Z,14Z,17Z)); PA(18:1(12Z)-O(9S,10R)/21:0); PA(18:1(12Z)-O(9S,10R)/22:0); PA(18:1(12Z)-O(9S,10R)/22:1(13Z)); PA(18:1(12Z)-O(9S,10R)/22:2(13Z,16Z)); PA(18:1(12Z)-O(9S,10R)/22:4(7Z,10Z,13Z,16Z)); PA(18:1(12Z)-O(9S,10R)/22:5(4Z,7Z,10Z,13Z,16Z)); PA(18:1(12Z)-O(9S,10R)/22:5(7Z,10Z,13Z,16Z,19Z)); PA(18:1(12Z)-O(9S,10R)/22:6(4Z,7Z,10Z,13Z,16Z,19Z)); PA(18:1(12Z)-O(9S,10R)/24:0); PA(18:1(12Z)-O(9S,10R)/24:1(15Z)); PA(18:1(12Z)-O(9S,10R)/2:0); PA(18:1(12Z)-O(9S,10R)/8:0); PA(18:1(12Z)-O(9S,10R)/a-13:0); PA(18:1(12Z)-O(9S,10R)/a-15:0); PA(18:1(12Z)-O(9S,10R)/a-17:0); PA(18:1(12Z)-O(9S,10R)/a-21:0); PA(18:1(12Z)-O(9S,10R)/a-25:0); PA(18:1(12Z)-O(9S,10R)/i-12:0); PA(18:1(12Z)-O(9S,10R)/i-13:0); PA(18:1(12Z)-O(9S,10R)/i-14:0); PA(18:1(12Z)-O(9S,10R)/i-15:0); PA(18:1(12Z)-O(9S,10R)/i-16:0); PA(18:1(12Z)-O(9S,10R)/i-17:0); PA(18:1(12Z)-O(9S,10R)/i-18:0); PA(18:1(12Z)-O(9S,10R)/i-19:0); PA(18:1(12Z)-O(9S,10R)/i-20:0); PA(18:1(12Z)-O(9S,10R)/i-21:0); PA(18:1(12Z)-O(9S,10R)/i-22:0); PA(18:1(12Z)-O(9S,10R)/i-24:0); PA(18:1(12Z)-O(9S,10R)/P-16:0); PA(18:1(9Z)-O(12,13)/10:0); PA(18:1(9Z)-O(12,13)/12:0); PA(18:1(9Z)-O(12,13)/13:0); PA(18:1(9Z)-O(12,13)/14:0); PA(18:1(9Z)-O(12,13)/14:1(9Z)); PA(18:1(9Z)-O(12,13)/15:0); PA(18:1(9Z)-O(12,13)/16:0); PA(18:1(9Z)-O(12,13)/16:1(9Z)); PA(18:1(9Z)-O(12,13)/17:0); PA(18:1(9Z)-O(12,13)/18:0); PA(18:1(9Z)-O(12,13)/18:1(11Z)); PA(18:1(9Z)-O(12,13)/18:1(9Z)); PA(18:1(9Z)-O(12,13)/18:2(9Z,11Z)); PA(18:1(9Z)-O(12,13)/18:2(9Z,12Z)); PA(18:1(9Z)-O(12,13)/18:3(6Z,9Z,12Z)); PA(18:1(9Z)-O(12,13)/18:3(9Z,12Z,15Z)); PA(18:1(9Z)-O(12,13)/18:4(6Z,9Z,12Z,15Z)); PA(18:1(9Z)-O(12,13)/19:0); PA(18:1(9Z)-O(12,13)/19:2(10Z,13Z)); PA(18:1(9Z)-O(12,13)/20:0); PA(18:1(9Z)-O(12,13)/20:1(11Z)); PA(18:1(9Z)-O(12,13)/20:2(11Z,14Z)); PA(18:1(9Z)-O(12,13)/20:3(5Z,8Z,11Z)); PA(18:1(9Z)-O(12,13)/20:3(8Z,11Z,14Z)); PA(18:1(9Z)-O(12,13)/20:4(5Z,8Z,11Z,14Z)); PA(18:1(9Z)-O(12,13)/20:4(8Z,11Z,14Z,17Z)); PA(18:1(9Z)-O(12,13)/20:5(5Z,8Z,11Z,14Z,17Z)); PA(18:1(9Z)-O(12,13)/21:0); PA(18:1(9Z)-O(12,13)/22:0); PA(18:1(9Z)-O(12,13)/22:1(13Z)); PA(18:1(9Z)-O(12,13)/22:2(13Z,16Z)); PA(18:1(9Z)-O(12,13)/22:4(7Z,10Z,13Z,16Z)); PA(18:1(9Z)-O(12,13)/22:5(4Z,7Z,10Z,13Z,16Z)); PA(18:1(9Z)-O(12,13)/22:5(7Z,10Z,13Z,16Z,19Z)); PA(18:1(9Z)-O(12,13)/22:6(4Z,7Z,10Z,13Z,16Z,19Z)); PA(18:1(9Z)-O(12,13)/24:0); PA(18:1(9Z)-O(12,13)/24:1(15Z)); PA(18:1(9Z)-O(12,13)/2:0); PA(18:1(9Z)-O(12,13)/8:0); PA(18:1(9Z)-O(12,13)/a-13:0); PA(18:1(9Z)-O(12,13)/a-15:0); PA(18:1(9Z)-O(12,13)/a-17:0); PA(18:1(9Z)-O(12,13)/a-21:0); PA(18:1(9Z)-O(12,13)/a-25:0); PA(18:1(9Z)-O(12,13)/i-12:0); PA(18:1(9Z)-O(12,13)/i-13:0); PA(18:1(9Z)-O(12,13)/i-14:0); PA(18:1(9Z)-O(12,13)/i-15:0); PA(18:1(9Z)-O(12,13)/i-16:0); PA(18:1(9Z)-O(12,13)/i-17:0); PA(18:1(9Z)-O(12,13)/i-18:0); PA(18:1(9Z)-O(12,13)/i-19:0); PA(18:1(9Z)-O(12,13)/i-20:0); PA(18:1(9Z)-O(12,13)/i-21:0); PA(18:1(9Z)-O(12,13)/i-22:0); PA(18:1(9Z)-O(12,13)/i-24:0); PA(18:1(9Z)-O(12,13)/P-16:0); PA(18:1(9Z)/14:0); PA(18:1(9Z)/14:1(9Z)); PA(18:1(9Z)/15:0); PA(18:1(9Z)/16:0); PA(18:1(9Z)/16:1(9Z)); PA(18:1(9Z)/18:0); PA(18:1(9Z)/18:1(12Z)-2OH(9,10)); PA(18:1(9Z)/18:1(12Z)-O(9S,10R)); PA(18:1(9Z)/18:1(9Z)-O(12,13)); PA(18:1(9Z)/18:2(10E,12Z)+=O(9)); PA(18:1(9Z)/18:2(9Z,11E)+=O(13)); PA(18:1(9Z)/18:2(9Z,12Z)); PA(18:1(9Z)/18:3(10,12,15)-OH(9)); PA(18:1(9Z)/18:3(6Z,9Z,12Z)); PA(18:1(9Z)/18:3(9,11,15)-OH(13)); PA(18:1(9Z)/18:3(9Z,12Z,15Z)); PA(18:1(9Z)/18:4(6Z,9Z,12Z,15Z)); PA(18:1(9Z)/20:0); PA(18:1(9Z)/20:1(11Z)); PA(18:1(9Z)/20:2(11Z,14Z)); PA(18:1(9Z)/20:3(5Z,11Z,14Z)-O(8,9)); PA(18:1(9Z)/20:3(5Z,8Z,11Z)); PA(18:1(9Z)/20:3(5Z,8Z,11Z)-O(14R,15S)); PA(18:1(9Z)/20:3(5Z,8Z,14Z)-O(11S,12R)); PA(18:1(9Z)/20:3(6,8,11)-OH(5)); PA(18:1(9Z)/20:3(8Z,11Z,14Z)); PA(18:1(9Z)/20:3(8Z,11Z,14Z)-2OH(5,6)); PA(18:1(9Z)/20:3(8Z,11Z,14Z)-O(5,6)); PA(18:1(9Z)/20:4(5E,8Z,12Z,14Z)-OH(11R)); PA(18:1(9Z)/20:4(5Z,7E,11Z,14Z)-OH(9)); PA(18:1(9Z)/20:4(5Z,8Z,10E,14Z)-OH(12S))